One subsystem of 157688.7 (emmamglass/ProbioticsAndWomensHealth), a genome-scale metabolic model of Leptotrichia hofstadii: 20 reactions and 3 genes.
The model file names no subsystems; reactions are grouped by the subsystem or pathway that their identifiers have in BiGG, VMH, KEGG or MetaCyc, so a group may be only a fragment of its pathway.
Gene identifiers with a prefix, such as lhf:JCM16775_1031, appear to be sequence matches in KEGG and can belong to other species.

- 2,3-Epoxyaflatoxin B1 + GSH ⇌ Aflatoxin B1exo-8,9-epoxide-GSH in the cytosol. glutathione-S-transferase (EC 2.5.1.18), encoded by lhf:JCM16775_1031.
- 2,2-Dichlorooxirane + GSH ⇌ 2-(S-Glutathionyl)acetyl chloride + H+ + Cl- in the cytosol. 1,1-Dichloroethylene-Epoxide:Glutathione S-(Chloroepoxyethyl)Transferase [2-(S-Glutathionyl)Acetyl-Chloride-Forming] (EC 2.5.1.18), encoded by lhf:JCM16775_1031.
- TCE + GSH ⇌ DCVG + H+ + Cl- in the cytosol. Trichloroethene:Glutathione S-(1,2-Dichlorovinyl)Transferase (EC 2.5.1.18), encoded by lhf:JCM16775_1031.
- GSH + 2-(S-Glutathionyl)acetyl chloride ⇌ 2-(S-Glutathionyl)acetyl glutathione + H+ + Cl- in the cytosol. 2-(S-Glutathionyl)Acetyl-Chloride:Glutathione 2-(S-Glutathionyl)Acetyltransferase (EC 2.5.1.18), encoded by lhf:JCM16775_1031.
- Chloroacetyl chloride + GSH ⇌ S-(2-Chloroacetyl)glutathione + H+ + Cl- in the cytosol. Chloroacetyl-Chloride:Glutathione S-Chloroacetyltransferase (EC 2.5.1.18), encoded by lhf:JCM16775_1031.
- 1-Nitronaphthalene-5,6-oxide + GSH ⇌ 1-Nitro-5-hydroxy-6-glutathionyl-5,6-dihydronaphthalene in the cytosol. 1-Nitro-5-Hydroxy-6-Glutathionyl-5,6-Dihydronaphthalene Glutathione-Lyase (Epoxide-Forming) (EC 2.5.1.18), encoded by lhf:JCM16775_1031.
- 1-Nitronaphthalene-7,8-oxide + GSH ⇌ 1-Nitro-7-hydroxy-8-glutathionyl-7,8-dihydronaphthalene in the cytosol. 1-Nitro-7-Hydroxy-8-Glutathionyl-7,8-Dihydronaphthalene Glutathione-Lyase (Epoxide-Forming) (EC 2.5.1.18), encoded by lhf:JCM16775_1031.
- Bromobenzene-2,3-oxide + GSH ⇌ 2,3-Dihydro-2-S-glutathionyl-3-hydroxy bromobenzene in the cytosol. 2,3-Dihydro-2-S-Glutathionyl-3-Hydroxy Bromobenzene Glutathione-Lyase (Epoxide-Forming) (EC 2.5.1.18), encoded by lhf:JCM16775_1031.
- Benzo[a]pyrene-cis-7,8-dihydrodiol + GSH ⇌ 7,8-Dihydro-7-hydroxy-8-S-glutathionyl-benzo[a]pyrene + H2O in the cytosol. 7,8-dihydro-7-hydroxy-8-S-glutathionyl-benzo[a]pyrene hydrolase (EC 2.5.1.18), encoded by lhf:JCM16775_1031.
- (1S,2R)-Naphthalene epoxide + GSH ⇌ (1S)-Hydroxy-(2S)-glutathionyl-1,2-dihydronaphthalene in the cytosol. (1S)-Hydroxy-(2S)-Glutathionyl-1,2-Dihydronaphthalene Glutathione-Lyase (Epoxide-Forming) (EC 2.5.1.18), encoded by lhf:JCM16775_1031.
- 2,2-Dichloroacetaldehyde + GSH ⇌ S-(2,2-Dichloro-1-hydroxy)ethyl glutathione in the cytosol. S-(2,2-Dichloro-1-Hydroxy)Ethyl-Glutathione 2,2-Dichloroacetaldehyde-Lyase (Glutathione-Forming) (EC 2.5.1.18), encoded by lhf:JCM16775_1031.
- Benzo[a]pyrene-4,5-oxide + GSH ⇌ 4,5-Dihydro-4-hydroxy-5-S-glutathionyl-benzo[a]pyrene in the cytosol. 4,5-Dihydro-4-Hydroxy-5-S-Glutathionyl-Benzo[A]Pyrene Glutathione-Lyase (Epoxide-Forming) (EC 2.5.1.18), encoded by lhf:JCM16775_1031.
- 2-Bromoacetaldehyde + GSH ⇌ HBr + S-(Formylmethyl)glutathione + H+ in the cytosol. 2-Bromoacetaldehyde:Glutathione S-(Formylmethyl)Transferase (EC 2.5.1.18), encoded by lhf:JCM16775_1031.
- 1,2-Dibromoethane + GSH ⇌ Glutathione episulfonium ion + H+ + 2 HBr in the cytosol. 1,2-Dibromoethane:Glutathione Ethylenetransferase (EC 2.5.1.18), encoded by lhf:JCM16775_1031.
- GSH + (1S,2R)-Naphthalene epoxide ⇌ (1R)-Glutathionyl-(2R)-hydroxy-1,2-dihydronaphthalene in the cytosol. (1R)-Glutathionyl-(2R)-Hydroxy-1,2-Dihydronaphthalene Glutathione-Lyase (Epoxide-Forming) (EC 2.5.1.18), encoded by lhf:JCM16775_1031.
- Bromobenzene-3,4-oxide + GSH ⇌ 3,4-Dihydro-3-hydroxy-4-S-glutathionyl bromobenzene in the cytosol. 3,4-Dihydro-3-Hydroxy-4-S-Glutathionyl Bromobenzene Glutathione-Lyase (Epoxide-Forming) (EC 2.5.1.18), encoded by lhf:JCM16775_1031.
- GSH + 1-Nitronaphthalene-5,6-oxide ⇌ 1-Nitro-5-glutathionyl-6-hydroxy-5,6-dihydronaphthalene in the cytosol. 1-Nitro-5-Glutathionyl-6-Hydroxy-5,6-Dihydronaphthalene Glutathione-Lyase (Epoxide-Forming) (EC 2.5.1.18), encoded by lhf:JCM16775_1031.
- (1R,2S)-Naphthalene epoxide + GSH ⇌ (1R)-Hydroxy-(2R)-glutathionyl-1,2-dihydronaphthalene in the cytosol. (1R)-Hydroxy-(2R)-Glutathionyl-1,2-Dihydronaphthalene Glutathione-Lyase (Epoxide-Forming) (EC 2.5.1.18), encoded by lhf:JCM16775_1031.
- GSH + 1-Nitronaphthalene-7,8-oxide ⇌ 1-Nitro-7-glutathionyl-8-hydroxy-7,8-dihydronaphthalene in the cytosol. 1-Nitro-7-Glutathionyl-8-Hydroxy-7,8-Dihydronaphthalene Glutathione-Lyase (Epoxide-Forming) (EC 2.5.1.18), encoded by lhf:JCM16775_1031.
- Chloral hydrate + NADH + H+ ⇌ Trichloroethanol + H2O + NAD in the cytosol. Trichloroethanol:NAD+ oxidoreductase (EC 1.1.1.1), encoded by lli:uc509_1501 or lhf:JCM16775_1962.

Subsystem: Metabolism of xenobiotics by cytochrome P450